# Cardiolipin Biosynthesis CL(i-14:0/20:0/a-21:0/i-24:0) (PW248064)

Organism: Homo sapiens
Category: Metabolic

## Description
Cardiolipin (CL) is an important component of the inner mitochondrial membrane where it constitutes about 20% of the total lipid composition. It is essential for the optimal function of numerous enzymes that are involved in mitochondrial energy metabolism (Wikipedia). Cardiolipin biosynthesis occurs mainly in the mitochondria, but there also exists an alternative synthesis route for CDP-diacylglycerol that takes place in the endoplasmic reticulum. This second route may supplement this pathway. All membrane-localized enzymes are coloured dark green in the image. First, dihydroxyacetone phosphate (or glycerone phosphate) from glycolysis is used by the cytosolic enzyme glycerol-3-phosphate dehydrogenase [NAD(+)] to synthesize sn-glycerol 3-phosphate. Second, the mitochondrial outer membrane enzyme glycerol-3-phosphate acyltransferase esterifies an acyl-group to the sn-1 position of sn-glycerol 3-phosphate to form 1-acyl-sn-glycerol 3-phosphate (lysophosphatidic acid or LPA). Third, the enzyme 1-acyl-sn-glycerol-3-phosphate acyltransferase converts LPA into phosphatidic acid (PA or 1,2-diacyl-sn-glycerol 3-phosphate) by esterifying an acyl-group to the sn-2 position of the glycerol backbone. PA is then transferred to the inner mitochondrial membrane to continue cardiolipin synthesis. Fourth, magnesium-dependent phosphatidate cytidylyltransferase catalyzes the conversion of PA into CDP-diacylglycerol. Fifth, CDP-diacylglycerol--glycerol-3-phosphate 3-phosphatidyltransferase synthesizes phosphatidylglycerophosphate (PGP). Sixth, phosphatidylglycerophosphatase and protein-tyrosine phosphatase dephosphorylates PGP to form phosphatidylglycerol (PG). Last, cardiolipin synthase catalyzes the synthesis of cardiolipin by transferring a phosphatidyl group from a second CDP-diacylglycerol to PG. It requires a divalent metal cation cofactor.

## Reactions among these elements
1. Dihydroxyacetone phosphate + NADH => Glycerol 3-phosphate + NAD; catalyst: Glycerol-3-phosphate dehydrogenase [NAD(+)], cytoplasmic (GPD1)
2. Isotetradecanoyl-CoA + Glycerol 3-phosphate => Coenzyme A + LysoPA(i-14:0/0:0); catalyst: Glycerol-3-phosphate acyltransferase (GPAM)

## Proteins
Glycerol-3-phosphate dehydrogenase [NAD(+)], cytoplasmic (GPD1, P21695); 1-Acyl-sn-glycerol-3-phosphate acyltransferase epsilon (AGPAT5, Q9NUQ2); Phosphatidate cytidylyltransferase 2 (CDS2, O95674); CDP-diacylglycerol--glycerol-3-phosphate 3-phosphatidyltransferase, mitochondrial (PGS1, Q32NB8); Phosphatidylglycerophosphatase and protein-tyrosine phosphatase 1 (PTPMT1, Q8WUK0); Cardiolipin synthase (CRLS1, Q9UJA2); Glycerol-3-phosphate acyltransferase

## Genes in the diagram
GPAM

## Metabolites
CDP-DG(a-21:0/i-24:0); Coenzyme A; Cytidine monophosphate; Cytidine triphosphate; Dihydroxyacetone phosphate; Eicosanoyl-CoA; Glycerol 3-phosphate; Hydrogen Ion; Isotetradecanoyl-CoA; LysoPA(i-14:0/0:0); NAD; NADH; PG(16:0/16:0); Phosphate; Pyrophosphate; Water

## References
PMID 16678169, PMID 21173190, PMID 22409430, PMID 18238778